# Metabolic pathways - Moritella marina (part 7 of 8)
KEGG pathway mmaa01100
Organism: Moritella marina (Prokaryotes > Bacteria > other Gammaproteobacteria > Moritella)
The steps and any description are KEGG's general ones. This genome's genes are matched to them by orthology.
Only part of this genome's gene assignments is listed here.

## Further reactions
* CMP <=> Cytidine. CMP + H2O <=> Cytidine + Orthophosphate (R00511, EC 3.1.3.5). Catalysed by 5'-nucleotidase: FR932_05685, FR932_15825; 5'-nucleotidase / UDP-sugar diphosphatase: FR932_00230, FR932_00250.
* Cytidine <=> Uridine. Cytidine + H2O <=> Uridine + Ammonia (R01878, EC 3.5.4.5). Catalysed by cytidine deaminase: cdd (FR932_05570).
* Uracil <=> Cytosine. Cytosine + H2O <=> Uracil + Ammonia (R00974, EC 3.5.4.1). Catalysed by cytosine/creatinine deaminase: codA (FR932_17600).
* Cytidine <=> Cytosine. Cytidine + Orthophosphate <=> Cytosine + alpha-D-Ribose 1-phosphate (R02296, EC 2.4.2.2). Catalysed by purine/pyrimidine-nucleoside phosphorylase: FR932_05010.
* CMP <=> Cytidine. ATP + Cytidine <=> ADP + CMP (R00513, EC 2.7.1.48). Catalysed by uridine kinase: FR932_05590.
* CMP <=> Cytidine. UTP + Cytidine <=> UDP + CMP (R00516). Catalysed by uridine kinase: FR932_05590.
* CMP <=> Cytidine. GTP + Cytidine <=> GDP + CMP (R00517, EC 2.7.1.48). Catalysed by uridine kinase: FR932_05590.
* CMP <=> Cytidine. dATP + Cytidine <=> dADP + CMP (R01548). Catalysed by uridine kinase: FR932_05590.
* CMP <=> Cytidine. dGTP + Cytidine <=> dGDP + CMP (R02091). Catalysed by uridine kinase: FR932_05590.
* CMP <=> Cytidine. dCTP + Cytidine <=> dCDP + CMP (R02371). Catalysed by uridine kinase: FR932_05590.
* CMP <=> Cytidine. dUTP + Cytidine <=> dUDP + CMP (R02372). Catalysed by uridine kinase: FR932_05590.
* CDP <=> CMP. ATP + CMP <=> ADP + CDP (R00512, EC 2.7.4.25). Catalysed by CMP/dCMP kinase: FR932_04870.
* dCTP <=> dUTP. dCTP + H2O <=> dUTP + Ammonia (R02325, EC 3.5.4.13). Catalysed by dCTP deaminase: FR932_05595.
* dUDP <=> dUMP. ATP + dUMP <=> ADP + dUDP (R02098, EC 2.7.4.9). Catalysed by dTMP kinase: FR932_06330.
* dUTP <=> UTP. UTP + Formate <=> dUTP + CO2 + H2O (R11635, EC 1.1.98.6). Catalysed by ribonucleoside-triphosphate reductase (formate): nrdD.
* CTP <=> dCTP. CTP + Formate <=> dCTP + CO2 + H2O (R11636, EC 1.1.98.6). Catalysed by ribonucleoside-triphosphate reductase (formate): nrdD.
* D-Serine <=> Pyruvate. D-Serine <=> Pyruvate + Ammonia (R00221, EC 4.3.1.18). Catalysed by D-serine dehydratase: FR932_00660.
* L-Serine <=> Dehydroalanine. L-Serine <=> Dehydroalanine + H2O (R00590, EC 4.3.1.17). Catalysed by L-serine dehydratase: FR932_01270, FR932_01425.
* L-Serine <=> 5,10-Methylenetetrahydromethanopterin. L-Serine + 5,6,7,8-Tetrahydromethanopterin <=> 5,10-Methylenetetrahydromethanopterin + Glycine + H2O (R09099, EC 2.1.2.1). Catalysed by glycine hydroxymethyltransferase: FR932_21350.
* Chitin <=> N-Acetyl-D-glucosamine. Chitin + H2O <=> N-Acetyl-D-glucosamine + Chitin (R01206, EC 3.2.1.14). Catalysed by chitinase: FR932_15920.
* Chitin <=> Chitobiose. Chitin + H2O <=> Chitobiose + Chitin (R02334, EC 3.2.1.14). Catalysed by chitinase: FR932_15920.
* Chitobiose <=> N-Acetyl-D-glucosamine. Chitobiose + H2O <=> 2 N-Acetyl-D-glucosamine (R00022, EC 3.2.1.52). Catalysed by beta-N-acetylhexosaminidase: nagZ (FR932_03320); hexosaminidase: FR932_06730.
* Uroporphyrinogen I <=> Coproporphyrinogen I. Uroporphyrinogen I <=> Coproporphyrinogen I + 4 CO2 (R04972, EC 4.1.1.37). Catalysed by uroporphyrinogen decarboxylase: hemE.
* Heme <=> Heme O. Heme + H2O + trans,trans-Farnesyl diphosphate <=> Heme O + Diphosphate (R07411, EC 2.5.1.141). Catalysed by heme o synthase: FR932_01430.
* Heme O <=> Heme A. Heme O + H2O + 2 Acceptor <=> Heme A + 2 Reduced acceptor (R07412, EC 1.17.99.9). Catalysed by heme a synthase: FR932_01435.
* Hydroxyproline <=> L-1-Pyrroline-3-hydroxy-5-carboxylate. Hydroxyproline + NAD+ <=> L-1-Pyrroline-3-hydroxy-5-carboxylate + NADH + H+ (R03291, EC 1.5.1.2). Catalysed by pyrroline-5-carboxylate reductase: FR932_19655.
* Hydroxyproline <=> L-1-Pyrroline-3-hydroxy-5-carboxylate. Hydroxyproline + NADP+ <=> L-1-Pyrroline-3-hydroxy-5-carboxylate + NADPH + H+ (R03293, EC 1.5.1.2). Catalysed by pyrroline-5-carboxylate reductase: FR932_19655.
* alpha-D-Ribose 1-phosphate <=> D-Ribose 5-phosphate (R01057, EC 5.4.2.2, 5.4.2.7). Catalysed by phosphoglucomutase: FR932_06710; phosphopentomutase: FR932_21070.
* UMP <=> UTP. UTP + H2O <=> UMP + Diphosphate (R00662, EC 3.6.1.9). Catalysed by nucleoside triphosphate diphosphatase: mazG.
* UMP <=> Uridine. UMP + H2O <=> Uridine + Orthophosphate (R00963, EC 3.1.3.5). Catalysed by 5'-nucleotidase: FR932_05685, FR932_15825; 5'-nucleotidase / UDP-sugar diphosphatase: FR932_00230, FR932_00250.
* UMP <=> Uracil. UMP + Diphosphate <=> Uracil + 5-Phospho-alpha-D-ribose 1-diphosphate (R00966, EC 2.4.2.9). Catalysed by uracil phosphoribosyltransferase: FR932_14085.
* UMP <=> Uridine. UTP + Uridine <=> UDP + UMP (R00967). Catalysed by uridine kinase: FR932_05590.
* UMP <=> Uridine. GTP + Uridine <=> GDP + UMP (R00968, EC 2.7.1.48). Catalysed by uridine kinase: FR932_05590.
* UMP <=> Uridine. ITP + Uridine <=> IDP + UMP (R00970). Catalysed by uridine kinase: FR932_05590.
* UMP <=> Uridine. dGTP + Uridine <=> dGDP + UMP (R01880). Catalysed by uridine kinase: FR932_05590.
* UMP <=> Uridine. dTTP + Uridine <=> dTDP + UMP (R02097). Catalysed by uridine kinase: FR932_05590.
* UMP <=> Uridine. dCTP + Uridine <=> dCDP + UMP (R02327). Catalysed by uridine kinase: FR932_05590.
* UMP <=> Uridine. dUTP + Uridine <=> dUDP + UMP (R02332). Catalysed by uridine kinase: FR932_05590.
* UMP <=> Uracil. UMP + H2O <=> Uracil + D-Ribose 5-phosphate (R12955, EC 3.2.2.10). Catalysed by pyrimidine/purine-5'-nucleotide nucleosidase: FR932_20695.
* Riboflavin <=> FMN. FMN + H2O <=> Riboflavin + Orthophosphate (R00548, EC 3.1.3.102). Catalysed by FMN hydrolase / 5-amino-6-(5-phospho-D-ribitylamino)uracil phosphatase: FR932_17390.
* Thiamin diphosphate <=> Thiamin monophosphate. Thiamin diphosphate + H2O <=> Thiamin monophosphate + Orthophosphate (R00615, EC 3.6.1.-). Catalysed by ribosome biogenesis GTPase / thiamine phosphate phosphatase: rsgA.
* Thiamin diphosphate <=> Thiamin triphosphate. Thiamin diphosphate + ADP <=> Thiamin triphosphate + AMP (R11319, EC 2.7.4.3). Catalysed by adenylate kinase: FR932_04470.
* Inositol 1-phosphate <=> myo-Inositol. Inositol 1-phosphate + H2O <=> myo-Inositol + Orthophosphate (R01185, EC 3.1.3.25). Catalysed by myo-inositol-1(or 4)-monophosphatase: suhB.
* Menaquinone <=> Menaquinol. Menaquinone + H+ + NADH <=> Menaquinol + NAD+ (R02964, EC 1.6.5.2). Catalysed by NAD(P)H dehydrogenase (quinone): FR932_14255.
* 2-Polyprenyl-6-methoxyphenol <=> 2-Polyprenyl-6-methoxy-1,4-benzoquinone. 2-Polyprenyl-6-methoxyphenol + Oxygen <=> 2-Polyprenyl-6-methoxy-1,4-benzoquinone + H2O (R08773, EC 1.14.13.-). Catalysed by 2-octaprenyl-6-methoxyphenol hydroxylase: ubiH.
* 2-Polyprenyl-6-methoxy-1,4-benzoquinone <=> 2-Polyprenyl-3-methyl-6-methoxy-1,4-benzoquinone. 2-Polyprenyl-6-methoxy-1,4-benzoquinone + S-Adenosyl-L-methionine <=> 2-Polyprenyl-3-methyl-6-methoxy-1,4-benzoquinone + S-Adenosyl-L-homocysteine (R08774). Catalysed by demethylmenaquinone methyltransferase / 2-methoxy-6-polyprenyl-1,4-benzoquinol methylase: ubiE.
* 2-Polyprenyl-3-methyl-6-methoxy-1,4-benzoquinone <=> 2-Polyprenyl-3-methyl-5-hydroxy-6-methoxy-1,4-benzoquinone. 2-Polyprenyl-3-methyl-6-methoxy-1,4-benzoquinone + Reduced acceptor + Oxygen <=> 2-Polyprenyl-3-methyl-5-hydroxy-6-methoxy-1,4-benzoquinone + Acceptor + H2O (R08775, EC 1.14.13.-). Catalysed by 3-demethoxyubiquinol 3-hydroxylase: ubiF.
* Links Ubiquinol and Ubiquinone. 2 Ubiquinol + Oxygen + 4 H+ <=> 2 Ubiquinone + 2 H2O + 4 H+ (R11325, EC 7.1.1.7). Catalysed by cytochrome bd ubiquinol oxidase subunit I: FR932_06475; cytochrome bd ubiquinol oxidase subunit II: cydB (FR932_06470).
* L-Aspartate 4-semialdehyde <=> Carboxynorspermidine. 1,3-Diaminopropane + L-Aspartate 4-semialdehyde + NADPH + H+ <=> Carboxynorspermidine + H2O + NADP+ (R09080, EC 1.5.1.43). Catalysed by carboxynorspermidine synthase: FR932_05520.
* Carboxynorspermidine <=> Norspermidine. Carboxynorspermidine <=> Norspermidine + CO2 (R09082, EC 4.1.1.96). Catalysed by carboxynorspermidine decarboxylase: nspC (FR932_05525).
* meso-2,6-Diaminoheptanedioate <=> UDP-N-acetylmuramoyl-L-alanyl-gamma-D-glutamyl-meso-2,6-diaminopimelate. ATP + UDP-N-acetylmuramoyl-L-alanyl-D-glutamate + meso-2,6-Diaminoheptanedioate <=> ADP + Orthophosphate + UDP-N-acetylmuramoyl-L-alanyl-gamma-D-glutamyl-meso-2,6-diaminopimelate (R02788, EC 6.3.2.13). Catalysed by UDP-N-acetylmuramoyl-L-alanyl-D-glutamate--2,6-diaminopimelate ligase: murE (FR932_19195).
* UDP-N-acetylmuramoyl-L-alanyl-gamma-D-glutamyl-meso-2,6-diaminopimelate <=> UDP-N-acetylmuramoyl-L-alanyl-D-glutamyl-6-carboxy-L-lysyl-D-alanyl-D-alanine. ATP + UDP-N-acetylmuramoyl-L-alanyl-gamma-D-glutamyl-meso-2,6-diaminopimelate + D-Alanyl-D-alanine <=> ADP + Orthophosphate + UDP-N-acetylmuramoyl-L-alanyl-D-glutamyl-6-carboxy-L-lysyl-D-alanyl-D-alanine (R04617, EC 6.3.2.10). Catalysed by UDP-N-acetylmuramoyl-tripeptide--D-alanyl-D-alanine ligase: murF (FR932_19200).
* UDP-N-acetylmuramoyl-L-alanyl-D-glutamyl-6-carboxy-L-lysyl-D-alanyl-D-alanine <=> Undecaprenyl-diphospho-N-acetylmuramoyl-L-alanyl-D-glutamyl-meso-2,6-diaminopimeloyl-D-alanyl-D-alanine. UDP-N-acetylmuramoyl-L-alanyl-D-glutamyl-6-carboxy-L-lysyl-D-alanyl-D-alanine + di-trans,poly-cis-Undecaprenyl phosphate <=> UMP + Undecaprenyl-diphospho-N-acetylmuramoyl-L-alanyl-D-glutamyl-meso-2,6-diaminopimeloyl-D-alanyl-D-alanine (R05630, EC 2.7.8.13). Catalysed by phospho-N-acetylmuramoyl-pentapeptide-transferase: mraY (FR932_19205).
* Undecaprenyl-diphospho-N-acetylmuramoyl-L-alanyl-D-glutamyl-meso-2,6-diaminopimeloyl-D-alanyl-D-alanine <=> Undecaprenyl-diphospho-N-acetylmuramoyl-(N-acetylglucosamine)-L-alanyl-D-glutamyl-meso-2,6-diaminopimeloyl-D-alanyl-D-alanine. Undecaprenyl-diphospho-N-acetylmuramoyl-L-alanyl-D-glutamyl-meso-2,6-diaminopimeloyl-D-alanyl-D-alanine + UDP-N-acetyl-alpha-D-glucosamine <=> Undecaprenyl-diphospho-N-acetylmuramoyl-(N-acetylglucosamine)-L-alanyl-D-glutamyl-meso-2,6-diaminopimeloyl-D-alanyl-D-alanine + UDP (R05032, EC 2.4.1.227). Catalysed by UDP-N-acetylglucosamine--N-acetylmuramyl-(pentapeptide) pyrophosphoryl-undecaprenol N-acetylglucosamine transferase: murG (FR932_19220).
* UDP-glucose <=> D-Glucose 1-phosphate. UDP-glucose + H2O <=> UMP + D-Glucose 1-phosphate (R00287, EC 3.6.1.9). Catalysed by nucleoside triphosphate diphosphatase: mazG.
* UDP-glucose <=> Cellulose. UDP-glucose + Cellulose <=> UDP + Cellulose (R02889, EC 2.4.1.12). Catalysed by cellulose synthase (UDP-forming): bcsA (FR932_02565).
* O-Succinyl-L-homoserine <=> 2-Oxobutanoate. O-Succinyl-L-homoserine + H2O <=> 2-Oxobutanoate + Succinate + Ammonia (R00999, EC 2.5.1.48). Catalysed by cystathionine gamma-synthase: metB.
* O-Succinyl-L-homoserine <=> L-Homocysteine. O-Succinyl-L-homoserine + Hydrogen sulfide <=> L-Homocysteine + Succinate (R01288, EC 2.5.1.48). Catalysed by cystathionine gamma-synthase: metB.
* L-Formylkynurenine <=> Formylanthranilate. L-Formylkynurenine + H2O <=> Formylanthranilate + L-Alanine (R03936, EC 3.7.1.3). Catalysed by kynureninase: FR932_12990.
* Anthranilate <=> L-Kynurenine. L-Kynurenine + H2O <=> Anthranilate + L-Alanine (R00987, EC 3.7.1.3). Catalysed by kynureninase: FR932_12990.
* 3-Hydroxyanthranilate <=> Cinnavalininate. 2 3-Hydroxyanthranilate + 4 Oxygen <=> Cinnavalininate + 2 Superoxide + 2 Hydrogen peroxide + 2 H+ (R02670, EC 1.11.1.6). Catalysed by catalase: FR932_06035, FR932_08460.
* Nicotinate D-ribonucleotide <=> Deamino-NAD+. Deamino-NAD+ + H2O <=> AMP + Nicotinate D-ribonucleotide (R03004, EC 3.6.1.22, 3.6.1.9). Catalysed by NAD+ diphosphatase: nudC (FR932_12290); nucleoside triphosphate diphosphatase: mazG.
* Nicotinate D-ribonucleotide <=> Nicotinate D-ribonucleoside. Nicotinate D-ribonucleotide + H2O <=> Nicotinate D-ribonucleoside + Orthophosphate (R03346, EC 3.1.3.5). Catalysed by 5'-nucleotidase: FR932_05685, FR932_15825; 5'-nucleotidase / UDP-sugar diphosphatase: FR932_00230, FR932_00250.
* Nicotinate D-ribonucleoside <=> Nicotinate. Nicotinate D-ribonucleoside + Orthophosphate <=> Nicotinate + alpha-D-Ribose 1-phosphate + H+ (R02295, EC 2.4.2.1). Catalysed by purine-nucleoside phosphorylase: deoD.
* NAD+ <=> NADP+. ATP + NAD+ <=> ADP + NADP+ (R00104, EC 2.7.1.23). Catalysed by NAD+ kinase: nadK (FR932_00365).
* NAD+ <=> Nicotinamide. NAD+ + Histone N6-acetyl-L-lysine + H2O <=> Nicotinamide + Histone-L-lysine + O-Acetyl-ADP-ribose + H+ (R10633, EC 2.3.1.286). Catalysed by NAD-dependent protein deacetylase/lipoamidase: cobB (FR932_06625).
* NAD+ <=> Nicotinamide. NAD+ + Protein N6-acetyl-L-lysine + H2O <=> Nicotinamide + Protein lysine + O-Acetyl-ADP-ribose + H+ (R10634, EC 2.3.1.286). Catalysed by NAD-dependent protein deacetylase/lipoamidase: cobB.
* NAD+ <=> NADP+. NADPH + NAD+ + H+ <=> NADP+ + NADH + H+ (R13176, EC 7.1.1.1). Catalysed by proton-translocating NAD(P)+ transhydrogenase subunit alpha: FR932_04645; proton-translocating NAD(P)+ transhydrogenase subunit beta: pntB (FR932_04650).
* dGDP <=> dGTP. dGTP + Pyruvate <=> dGDP + Phosphoenolpyruvate (R01858, EC 2.7.1.40). Catalysed by pyruvate kinase: pyk, pykF.
* dGDP <=> dGMP. ATP + dGMP <=> ADP + dGDP (R02090, EC 2.7.4.8). Catalysed by guanylate kinase: FR932_17180.
* dCDP <=> dCMP. ATP + dCMP <=> ADP + dCDP (R01665, EC 2.7.4.25). Catalysed by CMP/dCMP kinase: FR932_04870.
* 4-Methyl-2-oxopentanoate <=> L-Leucine. L-Leucine + H2O + NAD+ <=> 4-Methyl-2-oxopentanoate + Ammonia + NADH + H+ (R01088, EC 1.4.1.9). Catalysed by leucine dehydrogenase: FR932_08360.
* Links Enzyme N6-(lipoyl)lysine + 4-Methyl-2-oxopentanoate and [Dihydrolipoyllysine-residue (2-methylpropanoyl)transferase] S-(3-methylbutanoyl)dihydrolipoyllysine. 4-Methyl-2-oxopentanoate + Enzyme N6-(lipoyl)lysine <=> [Dihydrolipoyllysine-residue (2-methylpropanoyl)transferase] S-(3-methylbutanoyl)dihydrolipoyllysine + CO2 (R01702, EC 1.2.4.4). Catalysed by 2-oxoisovalerate dehydrogenase E1 component subunit alpha: pdhA; 2-oxoisovalerate dehydrogenase E1 component subunit beta: FR932_08350.
* L-Alanine <=> Pyruvate. L-Alanine + NAD+ + H2O <=> Pyruvate + Ammonia + NADH + H+ (R00396, EC 1.4.1.1). Catalysed by alanine dehydrogenase: ald (FR932_18135).
* L-Alanine <=> D-Alanine (R00401, EC 5.1.1.1). Catalysed by alanine racemase: alr (FR932_19885).
* Formate <=> CO2. Formate + NAD+ <=> H+ + CO2 + NADH (R00519, EC 1.17.1.9). Catalysed by formate dehydrogenase major subunit: FR932_11970, FR932_13995; formate dehydrogenase iron-sulfur subunit: FR932_13990; formate dehydrogenase subunit gamma: FR932_13985.
* Indole <=> L-Tryptophan. L-Serine + Indole <=> L-Tryptophan + H2O (R00674, EC 4.2.1.20). Catalysed by tryptophan synthase alpha chain: trpA; tryptophan synthase beta chain: trpB.
* Pyridoxal phosphate <=> Pyridoxamine phosphate. Pyridoxamine phosphate + H2O + Oxygen <=> Pyridoxal phosphate + Ammonia + Hydrogen peroxide (R00277, EC 1.4.3.5). Catalysed by pyridoxamine 5'-phosphate oxidase: pdxH.
* Pyridoxamine phosphate <=> Pyridoxamine. ATP + Pyridoxamine <=> ADP + Pyridoxamine phosphate (R02493, EC 2.7.1.35). Catalysed by pyridoxine kinase: pdxY.
* D-Gluconic acid <=> 6-Phospho-D-gluconate. ATP + D-Gluconic acid <=> ADP + 6-Phospho-D-gluconate (R01737, EC 2.7.1.12). Catalysed by gluconokinase: FR932_02670.
* O-Phospho-L-serine <=> L-Cysteine. O-Phospho-L-serine + Hydrogen sulfide <=> L-Cysteine + Orthophosphate (R07274, EC 2.5.1.47). Catalysed by cysteine synthase: cysK.
* Thiamine <=> 5-(2-Hydroxyethyl)-4-methylthiazole + 4-Amino-5-hydroxymethyl-2-methylpyrimidine. Thiamine + H2O <=> 4-Amino-5-hydroxymethyl-2-methylpyrimidine + 5-(2-Hydroxyethyl)-4-methylthiazole + H+ (R02133, EC 3.5.99.2). Catalysed by thiaminase (transcriptional activator TenA): tenA (FR932_04715).
* Thiamine <=> Thiamin monophosphate. ATP + Thiamine <=> ADP + Thiamin monophosphate (R02134, EC 2.7.1.89). Catalysed by thiamine kinase: FR932_03315.
* 4-Amino-5-aminomethyl-2-methylpyrimidine <=> 4-Amino-5-hydroxymethyl-2-methylpyrimidine. 4-Amino-5-aminomethyl-2-methylpyrimidine + H2O <=> 4-Amino-5-hydroxymethyl-2-methylpyrimidine + Ammonia (R09993, EC 3.5.99.2). Catalysed by thiaminase (transcriptional activator TenA): tenA.
* Thymine <=> Thymidine. Thymidine + Orthophosphate <=> Thymine + 2-Deoxy-D-ribose 1-phosphate (R01570, EC 2.4.2.2, 2.4.2.4). Catalysed by thymidine phosphorylase: deoA (FR932_21065); purine/pyrimidine-nucleoside phosphorylase: FR932_05010.
* Thymidine <=> dTMP. ATP + Thymidine <=> ADP + dTMP (R01567, EC 2.7.1.21). Catalysed by thymidine kinase: FR932_04930.
* dTTP <=> dTMP. dTTP + H2O <=> dTMP + Diphosphate (R11323, EC 3.6.1.9). Catalysed by nucleoside triphosphate diphosphatase: mazG.
* dTMP <=> Thymine. dTMP + H2O <=> Thymine + 2-Deoxy-D-ribose 1-phosphate (R12956, EC 3.2.2.10). Catalysed by pyrimidine/purine-5'-nucleotide nucleosidase: FR932_20695.
* Thymidine <=> dTMP. dTMP + H2O <=> Thymidine + Orthophosphate (R01569, EC 3.1.3.5, 3.1.3.89). Catalysed by 5'-nucleotidase: FR932_05685, FR932_15825; 5'-deoxynucleotidase: FR932_01615; 5'-nucleotidase / UDP-sugar diphosphatase: FR932_00230, FR932_00250.
* 7,8-Diaminononanoate <=> 8-Amino-7-(carboxyamino)nonanoate. 7,8-Diaminononanoate + CO2 <=> 8-Amino-7-(carboxyamino)nonanoate (R12933, EC 6.3.3.3). Catalysed by dethiobiotin synthetase: bioD.
* 3-Hydroxypimeloyl-CoA <=> 3-Oxopimeloyl-CoA. 3-Hydroxypimeloyl-CoA + NAD+ <=> 3-Oxopimeloyl-CoA + NADH + H+ (R05305, EC 1.1.1.35). Catalysed by 3-hydroxyacyl-CoA dehydrogenase / enoyl-CoA hydratase / 3-hydroxybutyryl-CoA epimerase: FR932_06055, fadJ; 3-hydroxyacyl-CoA dehydrogenase / enoyl-CoA hydratase / 3-hydroxybutyryl-CoA epimerase / enoyl-CoA isomerase: fadB.
* 3-Oxopimeloyl-CoA <=> Glutaryl-CoA. 3-Oxopimeloyl-CoA + CoA <=> Glutaryl-CoA + Acetyl-CoA (R05586, EC 2.3.1.16). Catalysed by acetyl-CoA acyltransferase: fadI, fadA.
* Biotin <=> Biotinyl-5'-AMP. ATP + Biotin <=> Diphosphate + Biotinyl-5'-AMP (R01074, EC 6.3.4.15). Catalysed by BirA family transcriptional regulator, biotin operon repressor / biotin---[acetyl-CoA-carboxylase] ligase: birA (FR932_16610).
* Biotinyl-5'-AMP <=> Holo-[carboxylase]. Biotinyl-5'-AMP + Apo-[carboxylase] <=> AMP + Holo-[carboxylase] (R05145, EC 6.3.4.15). Catalysed by BirA family transcriptional regulator, biotin operon repressor / biotin---[acetyl-CoA-carboxylase] ligase: birA.
* (S)-Ureidoglycine <=> (S)-Ureidoglycolate. (S)-Ureidoglycine + H2O <=> (S)-Ureidoglycolate + Ammonia (R05554, EC 3.5.3.26). Catalysed by (S)-ureidoglycine aminohydrolase: FR932_08500.
* (S)-Ureidoglycolate <=> Urea. (S)-Ureidoglycolate <=> Glyoxylate + Urea (R00776, EC 4.3.2.3). Catalysed by ureidoglycolate lyase: FR932_11475.
* Urea <=> HCO3-. Urea + 2 H2O <=> HCO3- + 2 Ammonia (R13420, EC 3.5.1.5). Catalysed by urease subunit alpha: ureC (FR932_14850); urease subunit beta: FR932_14855; urease subunit gamma: FR932_14860.
* HCO3- <=> CO2. HCO3- + H+ <=> CO2 + H2O (R10092, EC 4.2.1.1). Catalysed by carbonic anhydrase: FR932_04415.
* Maltose <=> D-Glucose. Amylose + n D-Glucose <=> n Maltose (R05196, EC 2.4.1.25). Catalysed by 4-alpha-glucanotransferase: malQ.
* S-Adenosyl-L-homocysteine <=> S-Inosyl-L-homocysteine. S-Adenosyl-L-homocysteine + H2O <=> S-Inosyl-L-homocysteine + Ammonia (R00193, EC 3.5.4.28). Catalysed by 5-methylthioadenosine/S-adenosylhomocysteine deaminase: FR932_15385.
* Tetrahydrobiopterin <=> 4a-Hydroxytetrahydrobiopterin. L-Phenylalanine + Tetrahydrobiopterin + Oxygen <=> L-Tyrosine + 4a-Hydroxytetrahydrobiopterin (R07211, EC 1.14.16.1). Catalysed by phenylalanine-4-hydroxylase: FR932_00860.
* 4a-Hydroxytetrahydrobiopterin <=> Dihydrobiopterin. 4a-Hydroxytetrahydrobiopterin <=> Dihydrobiopterin + H2O (R04734, EC 4.2.1.96). Catalysed by 4a-hydroxytetrahydrobiopterin dehydratase: FR932_00855.
* Tetrahydrobiopterin <=> 7,8-Dihydrobiopterin. Tetrahydrobiopterin + NADP+ <=> 7,8-Dihydrobiopterin + NADPH + H+ (R11765, EC 1.5.1.3). Catalysed by dihydrofolate reductase: folA.
* L-Ornithine <=> L-Proline. L-Ornithine <=> L-Proline + Ammonia (R00671, EC 4.3.1.12). Catalysed by ornithine cyclodeaminase: FR932_11860.
* L-2,4-Diaminobutanoate <=> 1,3-Diaminopropane. L-2,4-Diaminobutanoate <=> 1,3-Diaminopropane + CO2 (R07650, EC 4.1.1.86). Catalysed by L-2,4-diaminobutyrate decarboxylase: FR932_05515.
* N-Acylsphingosine <=> Sphingomyelin. Sphingomyelin + H2O <=> N-Acylsphingosine + Choline phosphate (R02541, EC 3.1.4.12). Catalysed by sphingomyelin phosphodiesterase: sph (FR932_05490).
* Reduced FMN <=> Prenylated FMNH2. Dimethylallyl phosphate + Reduced FMN <=> Prenylated FMNH2 + Orthophosphate (R11225, EC 2.5.1.129). Catalysed by flavin prenyltransferase: FR932_21120.
* Formaldehyde <=> S-(Hydroxymethyl)glutathione. Glutathione + Formaldehyde <=> S-(Hydroxymethyl)glutathione (R06982, EC 4.4.1.22). Catalysed by S-(hydroxymethyl)glutathione synthase: gfa (FR932_02530).
* S-(Hydroxymethyl)glutathione <=> S-Formylglutathione. S-(Hydroxymethyl)glutathione + NAD+ <=> S-Formylglutathione + NADH + H+ (R06983, EC 1.1.1.284). Catalysed by S-(hydroxymethyl)glutathione dehydrogenase / alcohol dehydrogenase: FR932_16850, FR932_17170.
* S-Formylglutathione <=> Formate. S-Formylglutathione + H2O <=> Formate + Glutathione (R00527, EC 3.1.2.12). Catalysed by S-formylglutathione hydrolase: fghA (FR932_16845).
* Trimethylamine <=> Trimethylamine N-oxide. Trimethylamine + 2 Ferricytochrome c + H2O <=> Trimethylamine N-oxide + 2 Ferrocytochrome c + 2 H+ (R02560, EC 1.7.2.3). Catalysed by trimethylamine-N-oxide reductase (cytochrome c): torA (FR932_16665).
* Molybdoenzyme molybdenum cofactor <=> Guanylyl molybdenum cofactor. Molybdoenzyme molybdenum cofactor + GTP <=> Guanylyl molybdenum cofactor + Diphosphate (R11581, EC 2.7.7.77). Catalysed by molybdenum cofactor guanylyltransferase: mobA (FR932_13975).
* 5-Oxoproline <=> L-Glutamate. ATP + 5-Oxoproline + 2 H2O <=> ADP + Orthophosphate + L-Glutamate (R00251, EC 3.5.2.9). Catalysed by 5-oxoprolinase (ATP-hydrolysing) subunit A: FR932_11245; 5-oxoprolinase (ATP-hydrolysing) subunit C: FR932_11255.
* Propanoate <=> Propanoyl-CoA. ATP + Propanoate + CoA <=> AMP + Diphosphate + Propanoyl-CoA (R00925, EC 6.2.1.1). Catalysed by acetyl-CoA synthetase: acs.
* Propanoate <=> Propanoyl phosphate. ATP + Propanoate <=> ADP + Propanoyl phosphate (R01353, EC 2.7.2.1). Catalysed by acetate kinase: FR932_10435, FR932_11655.
* D-Tagatose 6-phosphate <=> D-Tagatose 1,6-bisphosphate. D-Tagatose 6-phosphate + ATP <=> D-Tagatose 1,6-bisphosphate + ADP (R03236, EC 2.7.1.11). Catalysed by 6-phosphofructokinase 1: pfkA.
* D-Tagatose 6-phosphate <=> D-Tagatose 1,6-bisphosphate. CTP + D-Tagatose 6-phosphate <=> CDP + D-Tagatose 1,6-bisphosphate (R03237, EC 2.7.1.11). Catalysed by 6-phosphofructokinase 1: pfkA.
* D-Tagatose 6-phosphate <=> D-Tagatose 1,6-bisphosphate. UTP + D-Tagatose 6-phosphate <=> UDP + D-Tagatose 1,6-bisphosphate (R03238, EC 2.7.1.11). Catalysed by 6-phosphofructokinase 1: pfkA.
* D-Tagatose 6-phosphate <=> D-Tagatose 1,6-bisphosphate. ITP + D-Tagatose 6-phosphate <=> IDP + D-Tagatose 1,6-bisphosphate (R03239, EC 2.7.1.11). Catalysed by 6-phosphofructokinase 1: pfkA.
* myo-Inositol 4-phosphate <=> myo-Inositol. myo-Inositol 4-phosphate + H2O <=> myo-Inositol + Orthophosphate (R01186, EC 3.1.3.25). Catalysed by myo-inositol-1(or 4)-monophosphatase: suhB.
* Putrescine <=> Carboxyspermidine. Putrescine + L-Aspartate 4-semialdehyde + NADPH + H+ <=> Carboxyspermidine + H2O + NADP+ (R09079, EC 1.5.1.43). Catalysed by carboxynorspermidine synthase: FR932_05520.
* Carboxyspermidine <=> Spermidine. Carboxyspermidine <=> Spermidine + CO2 (R09081, EC 4.1.1.96). Catalysed by carboxynorspermidine decarboxylase: nspC.
* 3,4-Dihydroxymandelaldehyde <=> 3,4-Dihydroxyphenylethyleneglycol. 3,4-Dihydroxyphenylethyleneglycol + NAD+ <=> 3,4-Dihydroxymandelaldehyde + NADH + H+ (R04880, EC 1.1.1.1). Catalysed by S-(hydroxymethyl)glutathione dehydrogenase / alcohol dehydrogenase: FR932_16850, FR932_17170; acetaldehyde dehydrogenase / alcohol dehydrogenase: adhE; alcohol dehydrogenase: yiaY (FR932_14035).
* Creatinine <=> N-Methylhydantoin. Creatinine + H2O <=> N-Methylhydantoin + Ammonia (R02922, EC 3.5.4.21). Catalysed by cytosine/creatinine deaminase: codA.
* L-Glutamate 5-semialdehyde <=> L-Glutamate. L-Glutamate 5-semialdehyde + NAD+ + H2O <=> L-Glutamate + NADH + H+ (R00245, EC 1.2.1.88). Catalysed by RHH-type transcriptional regulator, proline utilization regulon repressor / proline dehydrogenase / delta 1-pyrroline-5-carboxylate dehydrogenase: putA.
* 3'-Phosphoadenylyl sulfate <=> Adenylyl sulfate. 3'-Phosphoadenylyl sulfate + H2O <=> Adenylyl sulfate + Orthophosphate (R00508, EC 3.1.3.7). Catalysed by 3'(2'), 5'-bisphosphate nucleotidase: FR932_09620, cysQ (FR932_14510), cysQ (FR932_16215).
* Lactose <=> alpha-D-Glucose + D-Galactose. Lactose + H2O <=> alpha-D-Glucose + D-Galactose (R01678, EC 3.2.1.23). Catalysed by evolved beta-galactosidase subunit alpha: ebgA (FR932_12585); evolved beta-galactosidase subunit beta: FR932_12590.
* sn-Glycerol 3-phosphate <=> Glycerone phosphate. sn-Glycerol 3-phosphate + NAD+ <=> Glycerone phosphate + NADH + H+ (R00842, EC 1.1.1.94). Catalysed by glycerol-3-phosphate dehydrogenase (NAD(P)+): gpsA (FR932_18745).
* sn-Glycerol 3-phosphate <=> Glycerone phosphate. sn-Glycerol 3-phosphate + NADP+ <=> Glycerone phosphate + NADPH + H+ (R00844, EC 1.1.1.94). Catalysed by glycerol-3-phosphate dehydrogenase (NAD(P)+): gpsA.
* sn-Glycerol 3-phosphate <=> Glycerol. ATP + Glycerol <=> ADP + sn-Glycerol 3-phosphate (R00847, EC 2.7.1.30). Catalysed by glycerol kinase: glpK (FR932_08605).
* sn-Glycerol 3-phosphate <=> Glycerone phosphate. sn-Glycerol 3-phosphate + FAD <=> Glycerone phosphate + FADH2 (R00848, EC 1.1.5.3). Catalysed by glycerol-3-phosphate dehydrogenase: glpA (FR932_02105), FR932_08600, FR932_19860; glycerol-3-phosphate dehydrogenase subunit B: glpB (FR932_02100); glycerol-3-phosphate dehydrogenase subunit C: glpC (FR932_02095).
* sn-Glycerol 3-phosphate <=> 1-Acyl-sn-glycerol 3-phosphate. Acyl phosphate + sn-Glycerol 3-phosphate <=> 1-Acyl-sn-glycerol 3-phosphate + Orthophosphate (R12241, EC 2.3.1.275). Catalysed by acyl phosphate:glycerol-3-phosphate acyltransferase: plsY (FR932_15165).
* Acylglycerone phosphate <=> O-Alkylglycerone phosphate. Acylglycerone phosphate + Long-chain alcohol <=> O-Alkylglycerone phosphate + Long-chain acid anion (R04311, EC 2.5.1.26). Catalysed by alkyldihydroxyacetonephosphate synthase: FR932_19865.
* 1-Organyl-2-lyso-sn-glycero-3-phosphocholine <=> 1-Radyl-2-acyl-sn-glycero-3-phosphocholine. 1-Radyl-2-acyl-sn-glycero-3-phosphocholine + H2O <=> 1-Organyl-2-lyso-sn-glycero-3-phosphocholine + Carboxylate (R07387, EC 3.1.1.4). Catalysed by phospholipase A1/A2: FR932_10590, FR932_11810.
* 1,2-Diacyl-sn-glycerol <=> Phosphatidate. ATP + 1,2-Diacyl-sn-glycerol <=> ADP + Phosphatidate (R02240, EC 2.7.1.107). Catalysed by diacylglycerol kinase (ATP): FR932_10740, FR932_20170.
* 1,2-Diacyl-sn-glycerol <=> 1,2-Diacyl-3-alpha-D-glucosyl-sn-glycerol. UDP-glucose + 1,2-Diacyl-sn-glycerol <=> UDP + 1,2-Diacyl-3-alpha-D-glucosyl-sn-glycerol (R10850, EC 2.4.1.337). Catalysed by 1,2-diacylglycerol 3-alpha-glucosyltransferase: FR932_09105.
* N-Acetyl-D-glucosamine 6-phosphate <=> D-Glucosamine 6-phosphate. N-Acetyl-D-glucosamine 6-phosphate + H2O <=> D-Glucosamine 6-phosphate + Acetate (R02059, EC 3.5.1.25). Catalysed by N-acetylglucosamine-6-phosphate deacetylase: nagA (FR932_12355).
* N-Acetyl-D-glucosamine 6-phosphate <=> N-Acetylmuramic acid 6-phosphate. (R)-Lactate + N-Acetyl-D-glucosamine 6-phosphate <=> N-Acetylmuramic acid 6-phosphate + H2O (R08555, EC 4.2.1.126). Catalysed by N-acetylmuramic acid 6-phosphate etherase: murQ (FR932_08080).
* Globotriaosylceramide <=> Globoside. H2O + Globoside <=> N-Acetyl-D-galactosamine + Globotriaosylceramide (R05963, EC 3.2.1.52). Catalysed by hexosaminidase: FR932_06730.
* GM3 <=> GM2. GM2 + H2O <=> GM3 + N-Acetyl-D-galactosamine (R06004, EC 3.2.1.52). Catalysed by hexosaminidase: FR932_06730.
* CDP-diacylglycerol <=> Phosphatidylglycerophosphate. CDP-diacylglycerol + sn-Glycerol 3-phosphate <=> CMP + Phosphatidylglycerophosphate (R01801, EC 2.7.8.5). Catalysed by CDP-diacylglycerol---glycerol-3-phosphate 3-phosphatidyltransferase: pgsA (FR932_01800).
